One subsystem of KBase model GCF_000341395.1, a genome-scale metabolic model of Desulfocapsa sulfexigens DSM 10523: 11 reactions and 12 genes.
The model file names no subsystems; reactions are grouped by the subsystem or pathway that their identifiers have in BiGG, VMH, KEGG or MetaCyc, so a group may be only a fragment of its pathway.

- Acetyl-CoA + L-Serine -> CoA + O-Acetyl-L-serine in the cytosol. acetyl-CoA:L-serine O-acetyltransferase (EC 2.3.1.30), encoded by UWK_RS00530.
- H2S + O-Acetyl-L-serine -> Acetate + L-Cysteine in the cytosol. O3-acetyl-L-serine:hydrogen-sulfide 2-amino-2-carboxyethyltransferase (EC 2.5.1.47, 2.5.1.65), encoded by UWK_RS00535 and UWK_RS06590.
- methylthioribose-1-phosphate <-> methylthioribulose-1-phosphate in the cytosol. 5-Methylthio-5-deoxy-D-ribose-1-phosphate ketol-isomerase (EC 5.3.1.23), encoded by UWK_RS08800.
- H2S + O-Succinyl-L-homoserine -> Succinate + Homocysteine in the cytosol. O4-succinyl-L-homoserine:hydrogen sulfide S-(3-amino-3-carboxypropyl)transferase (EC 2.5.1.-, 2.5.1.48), encoded by UWK_RS04065 and UWK_RS17035.
- Homocysteine + 5-Methyltetrahydrofolate <-> L-Methionine + Tetrahydrofolate in the cytosol. 5-Methyltetrahydrofolate:L-homocysteine S-methyltransferase (EC 2.1.1.13), encoded by UWK_RS13785 and UWK_RS13780.
- H2O + ATP + L-Methionine -> Phosphate + PPi + S-Adenosyl-L-methionine + H+ in the cytosol. ATP:L-methionine S-adenosyltransferase (EC 2.5.1.6), encoded by UWK_RS08140.
- H2O + L-Methionine + trdox <-> L-Methionine S-oxide + trdrd in the cytosol. L-methionine:oxidized-thioredoxin S-oxidoreductase (EC 1.8.4.13, 1.8.4.14), encoded by UWK_RS07045.
- H2S2O3 + O-Acetyl-L-homoserine + trdrd -> Acetate + H+ + Sulfite + Homocysteine + trdox in the cytosol. O-acetyl-L-homoserine acetate-lyase (L-homocysteine forming), encoded by UWK_RS04065 and UWK_RS17035.
- H2O + S-Adenosyl-homocysteine <-> Homocysteine + Adenosine in the cytosol. S-Adenosyl-L-homocysteine hydrolase (EC 3.3.1.1), encoded by UWK_RS08135.
- Acetyl-CoA + L-Homoserine -> CoA + O-Acetyl-L-homoserine in the cytosol. Acetyl-CoA:L-homoserine O-acetyltransferase (EC 2.3.1.31), encoded by UWK_RS17040.
- H2S + O-Acetyl-L-homoserine -> Acetate + Homocysteine in the cytosol. O-acetyl-L-homoserine:hydrogen sulfide S-(3-amino-3-carboxypropyl)transferase (EC 2.5.1.49, 4.2.99.10), encoded by UWK_RS04065 and UWK_RS17035.

Genes: UWK_RS00530, UWK_RS00535, UWK_RS06590, UWK_RS08800, UWK_RS04065, UWK_RS17035, UWK_RS08140, UWK_RS07045, UWK_RS17040, UWK_RS13785, UWK_RS13780, UWK_RS08135

Subsystem: Cysteine and methionine metabolism